One subsystem of S13_minglc_871_04-11-2021 (andreas-wagner-uzh/community-assembly-2022), a genome-scale metabolic model of an organism or community that the file does not name: 3 reactions.
The model file names no subsystems; reactions are grouped by the subsystem or pathway that their identifiers have in BiGG, VMH, KEGG or MetaCyc, so a group may be only a fragment of its pathway.

reaction | equation | compartment | EC | gene rule | PMID
6,7-Dimethyl-8-(1-D-ribityl)lumazine:6,7-dimethyl-8-(1-D-ribityl) | 4r5au + db4p => 2 H2O + Phosphate + dmlz | cytosol | - | - | -
CTP:riboflavin 5'-phosphotransferase | CTP + Riboflavin => fmn + cdp | cytosol | - | - | -
Riboflavin-5-phosphate phosphohydrolase (acid optimum) | H2O + fmn => Phosphate + Riboflavin | cytosol | - | - | -

Subsystem: Riboflavin metabolism